model_synecho (BioSystemsUM/biomeneco): Histidine metabolism
Organism: an organism or community that the file does not name
13 reactions and 13 genes.

1. N-Methylhistamine + H2O + Oxygen => Methylimidazole acetaldehyde + Ammonia + Hydrogen peroxide (R04674__cytop), EC 1.4.3.22, 1.4.3.4
   Oxygen + N-Methylhistamine + H2O + H+ → Ammonia + Hydrogen peroxide + Methylimidazole acetaldehyde  (cytoplasmic)
   Genes: WP_010873371.1

2. L-Histidinol phosphate + H2O => L-Histidinol + Orthophosphate (R03013__cytop), EC 3.1.3.15
   L-Histidinol phosphate + H2O → L-Histidinol + Orthophosphate  (cytoplasmic)
   Genes: WP_010872489.1

3. L-Histidinol + NAD+ => L-Histidinal + NADH + H+ (R03012__cytop), EC 1.1.1.23
   L-Histidinol + NAD+ → NADH + L-Histidinal + H+  (cytoplasmic)
   Genes: WP_010871592.1

4. H2O + NAD+ + L-Histidinal => NADH + 2 H+ + L-Histidine (R01163__cytop), EC 1.1.1.23
   NAD+ + H2O + L-Histidinal → L-Histidine + NADH + 2 H+  (cytoplasmic)
   Genes: WP_010871592.1

5. L-Histidine + 3 S-Adenosyl-L-methionine + H+ <=> Hercynine + 3 S-Adenosyl-L-homocysteine (R01169__cytop), EC 2.1.1.44
   L-Histidine + 3 S-Adenosyl-L-methionine + H+ ⇌ Hercynine + 3 S-Adenosyl-L-homocysteine  (cytoplasmic)
   Genes: WP_010872440.1

6. Hercynine + gamma-L-Glutamyl-L-cysteine + Oxygen <=> gamma-L-Glutamyl-S-(hercyn-2-yl)-L-cysteine S-oxide + H2O (R11013__cytop), EC 1.14.99.50
   Oxygen + gamma-L-Glutamyl-L-cysteine + Hercynine + H+ ⇌ gamma-L-Glutamyl-S-(hercyn-2-yl)-L-cysteine S-oxide + H2O  (cytoplasmic)
   Genes: WP_010871486.1

7. Imidazole-4-acetaldehyde + NAD+ + H2O <=> Imidazole-4-acetate + NADH + H+ (R04065__cytop), EC 1.2.1.3
   Imidazole-4-acetaldehyde + NAD+ + H2O ⇌ Imidazole-4-acetate + NADH + H+  (cytoplasmic)
   Genes: WP_010873792.1

8. 1-(5-Phospho-D-ribosyl)-ATP + Diphosphate => ATP + 5-Phospho-alpha-D-ribose 1-diphosphate (R01071__cytop), EC 2.4.2.17
   1-(5-Phospho-D-ribosyl)-ATP + Diphosphate → ATP + 5-Phospho-alpha-D-ribose 1-diphosphate  (cytoplasmic)
   Genes: WP_010874078.1

9. 5-(5-Phospho-D-ribosylaminoformimino)-1-(5-phosphoribosyl)-imidazole-4-carboxamide <=> N-(5'-Phospho-D-1'-ribulosylformimino)-5-amino-1-(5''-phospho-D-ribosyl)-4-imidazolecarboxamide (R04640__cytop), EC 5.3.1.16
   5-(5-Phospho-D-ribosylaminoformimino)-1-(5-phosphoribosyl)-imidazole-4-carboxamide ⇌ N-(5'-Phospho-D-1'-ribulosylformimino)-5-amino-1-(5''-phospho-D-ribosyl)-4-imidazolecarboxamide  (cytoplasmic)
   Genes: WP_010874150.1

10. L-Glutamine + N-(5'-Phospho-D-1'-ribulosylformimino)-5-amino-1-(5''-phospho-D-ribosyl)-4-imidazolecarboxamide => L-Glutamate + H+ + D-erythro-1-(Imidazol-4-yl)glycerol 3-phosphate + 1-(5'-Phosphoribosyl)-5-amino-4-imidazolecarboxamide (R04558__cytop), EC 4.3.2.10
   L-Glutamine + N-(5'-Phospho-D-1'-ribulosylformimino)-5-amino-1-(5''-phospho-D-ribosyl)-4-imidazolecarboxamide → D-erythro-1-(Imidazol-4-yl)glycerol 3-phosphate + 1-(5'-Phosphoribosyl)-5-amino-4-imidazolecarboxamide + L-Glutamate + H+  (cytoplasmic)
   Genes: WP_010873786.1 or WP_010872815.1

11. L-Histidinol phosphate + 2-Oxoglutarate <=> 3-(Imidazol-4-yl)-2-oxopropyl phosphate + L-Glutamate (R03243__cytop), EC 2.6.1.9
   L-Histidinol phosphate + 2-Oxoglutarate ⇌ 3-(Imidazol-4-yl)-2-oxopropyl phosphate + L-Glutamate  (cytoplasmic)
   Genes: WP_014407103.1

12. D-erythro-1-(Imidazol-4-yl)glycerol 3-phosphate => 3-(Imidazol-4-yl)-2-oxopropyl phosphate + H2O (R03457__cytop), EC 4.2.1.19
   D-erythro-1-(Imidazol-4-yl)glycerol 3-phosphate → 3-(Imidazol-4-yl)-2-oxopropyl phosphate + H2O  (cytoplasmic)
   Genes: WP_010873799.1

13. N-Formyl-L-aspartate + H2O => Formate + L-Aspartate (R00526__cytop), EC 3.5.1.15, 3.5.1.8
   N-Formyl-L-aspartate + H2O → L-Aspartate + H+ + Formate  (cytoplasmic)
   Genes: WP_010871867.1